Cardiolipin Biosynthesis CL(16:0/20:2(11Z,14Z)/16:0/20:4(5Z,8Z,11Z,14Z)) (SMP0207013)

Organism: Homo sapiens
Category: Metabolic

Reactions among these elements:
1. Dihydroxyacetone phosphate + NADH => Glycerol 3-phosphate + NAD; enzyme: Glycerol-3-phosphate dehydrogenase [NAD(+)], cytoplasmic (GPD1)
2. LysoPA(16:0/0:0) + Eicosadienoyl-CoA => Coenzyme A + PA(16:0/20:2(11Z,14Z)); enzyme: 1-Acyl-sn-glycerol-3-phosphate acyltransferase epsilon

Proteins:
Glycerol-3-phosphate dehydrogenase [NAD(+)], cytoplasmic (GPD1, P21695); 1-Acyl-sn-glycerol-3-phosphate acyltransferase epsilon (AGPAT5, Q9NUQ2); Phosphatidate cytidylyltransferase 2 (CDS2, O95674); CDP-diacylglycerol--glycerol-3-phosphate 3-phosphatidyltransferase, mitochondrial (PGS1, Q32NB8); Phosphatidylglycerophosphatase and protein-tyrosine phosphatase 1 (PTPMT1, Q8WUK0); Cardiolipin synthase (CRLS1, Q9UJA2); Glycerol-3-phosphate acyltransferase

Genes in the diagram:
GPAM

Metabolites:
CDP-DG(16:0/20:4(5Z,8Z,11Z,14Z)); Coenzyme A; Cytidine monophosphate; Cytidine triphosphate; Dihydroxyacetone phosphate; Eicosadienoyl-CoA; Glycerol 3-phosphate; Hydrogen Ion; LysoPA(16:0/0:0); NAD; NADH; PA(16:0/20:2(11Z,14Z)); PG(16:0/16:0); Phosphate; Pyrophosphate; Water

Description:
Cardiolipin (CL) is an important component of the inner mitochondrial membrane where it constitutes about 20% of the total lipid composition. It is essential for the optimal function of numerous enzymes that are involved in mitochondrial energy metabolism (Wikipedia). Cardiolipin biosynthesis occurs mainly in the mitochondria, but there also exists an alternative synthesis route for CDP-diacylglycerol that takes place in the endoplasmic reticulum. This second route may supplement this pathway. All membrane-localized enzymes are coloured dark green in the image. First, dihydroxyacetone phosphate (or glycerone phosphate) from glycolysis is used by the cytosolic enzyme glycerol-3-phosphate dehydrogenase [NAD(+)] to synthesize sn-glycerol 3-phosphate. Second, the mitochondrial outer membrane enzyme glycerol-3-phosphate acyltransferase esterifies an acyl-group to the sn-1 position of sn-glycerol 3-phosphate to form 1-acyl-sn-glycerol 3-phosphate (lysophosphatidic acid or LPA). Third, the enzyme 1-acyl-sn-glycerol-3-phosphate acyltransferase converts LPA into phosphatidic acid (PA or 1,2-diacyl-sn-glycerol 3-phosphate) by esterifying an acyl-group to the sn-2 position of the glycerol backbone. PA is then transferred to the inner mitochondrial membrane to continue cardiolipin synthesis. Fourth, magnesium-dependent phosphatidate cytidylyltransferase catalyzes the conversion of PA into CDP-diacylglycerol. Fifth, CDP-diacylglycerol--glycerol-3-phosphate 3-phosphatidyltransferase synthesizes phosphatidylglycerophosphate (PGP). Sixth, phosphatidylglycerophosphatase and protein-tyrosine phosphatase dephosphorylates PGP to form phosphatidylglycerol (PG). Last, cardiolipin synthase catalyzes the synthesis of cardiolipin by transferring a phosphatidyl group from a second CDP-diacylglycerol to PG. It requires a divalent metal cation cofactor.

References:
PMID 16678169, PMID 21173190, PMID 22409430, PMID 18238778, PMID 16460752, PMID 24549054, PMID 7772607, PMID 14702039, PMID 17974005